Glycolysis/gluconeogenesis in Vibrio fluvialis 560
Subsystem of AGORA2 Vibrio fluvialis 560, a genome-scale metabolic model of Vibrio fluvialis 560, version 2.01. It holds 36 reactions and 43 genes.

reaction | equation | compartment | EC | gene rule | PMID
6-phospho-beta-glucosidase | H2O + Salicin 6-phosphate => 2-(Hydroxymethyl)phenol + D-Glucose 6-phosphate | cytosol | 3.2.1.86 | g.244760.CDS.2372 | -
alpha-D-Glucose 6-phosphate ketol-isomerase | D-Glucose 6-phosphate <=> beta-D-glucose 6-phosphate | cytosol | 5.3.1.9 | g.244760.CDS.1852 | -
beta-D-Glucose 6-phosphate ketol-isomerase | beta-D-glucose 6-phosphate <=> D-Fructose 6-phosphate | cytosol | 5.3.1.9 | g.244760.CDS.1852 | -
Phosphofructokinase | ATP + D-Fructose 6-phosphate => ADP + D-Fructose 1,6-bisphosphate + H+ | cytosol | 2.7.1.11 | g.244760.CDS.127 | -
Fructose-Bisphosphate Aldolase | D-Fructose 1,6-bisphosphate <=> Dihydroxyacetone phosphate + Glyceraldehyde 3-phosphate | cytosol | 4.1.2.13 | g.244760.CDS.224 | -
Triose-Phosphate Isomerase | Dihydroxyacetone phosphate <=> Glyceraldehyde 3-phosphate | cytosol | 5.3.1.1 | g.244760.CDS.3147 | -
Glyceraldehyde-3-Phosphate Dehydrogenase | Glyceraldehyde 3-phosphate + NAD+ + phosphate <=> 3-Phospho-D-glyceroyl phosphate + H+ + NADH | cytosol | 1.2.1.12, 1.2.1.59 | g.244760.CDS.3918 or g.244760.CDS.1940 | -
Acylphosphatase | 3-Phospho-D-glyceroyl phosphate + H2O => 3-Phospho-D-glycerate + H+ + phosphate | cytosol | 3.6.1.7 | g.244760.CDS.2681 | -
Phosphoglycerate Kinase | 3-Phospho-D-glycerate + ATP <=> 3-Phospho-D-glyceroyl phosphate + ADP | cytosol | 2.7.2.3 | g.244760.CDS.446 | -
Diphosphoglyceromutase | 3-Phospho-D-glyceroyl phosphate <=> 2,3-bisphosphonato-D-glycerate(5-) + H+ | cytosol | 5.4.2.4 | g.244760.CDS.1105 | -
D-Glyceraldehyde-3-phosphate:NADP+ oxidoreductase(phosphorylating) | Glyceraldehyde 3-phosphate + NADP+ + phosphate <=> 3-Phospho-D-glyceroyl phosphate + H+ + NADPH | cytosol | 1.2.1.13, 1.2.1.59 | g.244760.CDS.1358 | -
Phosphoglycerate Mutase | D-Glycerate 2-phosphate <=> 3-Phospho-D-glycerate | cytosol | 5.4.2.1, 5.4.2.11, 5.4.2.12 | g.244760.CDS.599 | -
Fructose-Bisphosphatase | D-Fructose 1,6-bisphosphate + H2O => D-Fructose 6-phosphate + phosphate | cytosol | 3.1.3.11 | ((g.244760.CDS.468)) or ((g.244760.CDS.4130)) or ((g.244760.CDS.166)) | -
Glucose-6-Phosphate Isomerase | D-Glucose 6-phosphate <=> D-Fructose 6-phosphate | cytosol | 5.3.1.9 | g.244760.CDS.1852 | -
phosphoglucomutase | beta D-Glucose 1-phosphate <=> beta-D-glucose 6-phosphate | cytosol | 5.4.2.2 | ((g.244760.CDS.1468)) or ((g.244760.CDS.1468)) | -
Phosphoglucomutase | D-Glucose 1-phosphate <=> D-Glucose 6-phosphate | cytosol | 5.4.2.2, 5.4.2.5, 5.4.2.8 | ((g.244760.CDS.1712)) or ((g.244760.CDS.1468)) | -
Salicin 6 phosphate glucohydrolase | H2O + Salicin 6-phosphate => 2-(Hydroxymethyl)phenol + beta-D-glucose 6-phosphate | cytosol | 3.2.1.86 | ((g.244760.CDS.2372)) or ((g.244760.CDS.2372)) | -
Arbutin 6-phosphate glucohydrolase | Arbutin 6-phosphate + H2O => D-Glucose 6-phosphate + Hydroquinone | cytosol | 3.2.1.86 | g.244760.CDS.2372 | -
Arbutin 6-phosphate glucohydrolase | Arbutin 6-phosphate + H2O => beta-D-glucose 6-phosphate + Hydroquinone | cytosol | 3.2.1.86 | ((g.244760.CDS.2372)) or ((g.244760.CDS.2372)) | -
alcohol dehydrogenase (ethanol) | Ethanol + NAD+ <=> Acetaldehyde + H+ + NADH | cytosol | 1.1.1.1, 1.1.1.71 | ((g.244760.CDS.3490 or g.244760.CDS.1874 or g.244760.CDS.1404 or g.244760.CDS.19)) or ((g.244760.CDS.19 or g.244760.CDS.1874 or g.244760.CDS.1404 or g.244760.CDS.3490)) | -
Aldehyde Dehydrogenase (Acetaldehyde, NAD) | Acetaldehyde + H2O + NAD+ => Acetate + 2 H+ + NADH | cytosol | 1.2.1.3, 1.2.1.5 | g.244760.CDS.1431 or g.244760.CDS.2436 or g.244760.CDS.2719 | -
Acetyl Coenzyme A Synthetase | Acetate + ATP + CoA => Acetyl-CoA + AMP + Diphosphate | cytosol | 6.2.1.1 | g.244760.CDS.3390 | -
pyruvate dehydrogenase (dihydrolipoamide) reversible | S-Acetyldihydrolipoamide + CoA <=> Acetyl-CoA + dihydrolipoamide | cytosol | 2.3.1.12 | g.244760.CDS.3286 | -
pyruvate dehydrogenase (dihydrolipoamide dehydrogenase) | dihydrolipoamide + NAD+ => H+ + lipoamide + NADH | cytosol | 1.8.1.4 | g.244760.CDS.3215 | -
aldehyde dehydrogenase D glyceraldehyde NAD | D-Glyceraldehyde + H2O + NAD+ => D-glycerate + 2 H+ + NADH | cytosol | - | g.244760.CDS.2436 or g.244760.CDS.1431 or g.244760.CDS.2719 | -
6-phospho-beta-glucosidase | 6-Phospho-beta-D-glucosyl-(1,4)-D-glucose + H2O => D-Glucose 6-phosphate + D-glucose | cytosol | 3.2.1.86 | ((g.244760.CDS.2372)) or ((g.244760.CDS.2372)) | -
aldose 1-epimerase (glucose), reversible | beta D-glucose <=> D-glucose | cytosol | 5.1.3.3 | g.244760.CDS.3869 | -
Hexokinase (D-Glucose:ATP) | ATP + D-glucose => ADP + D-Glucose 6-phosphate + H+ | cytosol | 2.7.1.1, 2.7.1.2 | - | -
Enolase | D-Glycerate 2-phosphate <=> H2O + Phosphoenolpyruvate | cytosol | 4.2.1.11 | ((g.244760.CDS.2112)) or ((g.244760.CDS.2398)) | -
Pyruvate Kinase | ADP + H+ + Phosphoenolpyruvate => ATP + Pyruvate | cytosol | 2.7.1.40 | g.244760.CDS.4079 or g.244760.CDS.1999 or g.244760.CDS.774 | -
L-Lactate Dehydrogenase | L-lactate + NAD+ <=> H+ + NADH + Pyruvate | cytosol | 1.1.1.27 | ((g.244760.CDS.1191 or g.244760.CDS.2056)) or ((g.244760.CDS.1191 or g.244760.CDS.2056)) | -
phosphoenolpyruvate synthase | ATP + H2O + Pyruvate => AMP + 2 H+ + Phosphoenolpyruvate + phosphate | cytosol | 2.7.9.2 | g.244760.CDS.1095 or g.244760.CDS.17 | -
fructose-1-phosphate kinase | ATP + D-Fructose 1-phosphate => ADP + D-Fructose 1,6-bisphosphate + H+ | cytosol | 2.7.1.56 | ((g.244760.CDS.3745)) or ((g.244760.CDS.3645)) | -
glucose-1-phosphate adenylyltransferase | ATP + D-Glucose 1-phosphate + H+ => ADP alpha-D-glucoside(2-) + Diphosphate | cytosol | 2.7.7.27 | g.244760.CDS.642 or g.244760.CDS.4360 or g.244760.CDS.3098 | -
Phosphoenolpyruvate Carboxykinase (GTP) | GTP + Oxaloacetate => CO2 + GDP + Phosphoenolpyruvate | cytosol | 4.1.1.32 | g.244760.CDS.2582 | -
Phosphofructokinase | ATP + D-Tagatose 6-phosphate => ADP + H+ + D-Tagatose 1,6-biphosphate | cytosol | 2.7.1.11 | ((g.244760.CDS.3745)) or ((g.244760.CDS.127)) or ((g.244760.CDS.3645)) | -